One subsystem of 1348662.3 (emmamglass/ProbioticsAndWomensHealth), a genome-scale metabolic model of Corynebacterium argentoratense DSM 44202: 6 reactions and 6 genes.
The model file names no subsystems; reactions are grouped by the subsystem or pathway that their identifiers have in BiGG, VMH, KEGG or MetaCyc, so a group may be only a fragment of its pathway.
Identifiers like caz:CARG_02950 are KEGG genes, often of other species, which seem to stand in for this genome's matching genes.

1. Catechol:oxygen 2,3-oxidoreductase(decyclizing), EC 1.13.11.2
   Catechol + O2 -> 2-Hydroxymuconic semialdehyde + H+  (cytosol)
   Genes: caz:CARG_02950

2. 2,3-dihydroxybenzenesulfonate 2,3-dioxygenase, EC 1.13.11.2
   3-Sulfocatechol + H2O + O2 -> 2-Hydroxymuconate + 2 H+ + Sulfite  (cytosol)
   Genes: caz:CARG_02950

3. 4-Carboxymethylbut-3-en-4-olide enol-lactonohydrolase, EC 3.1.1.24
   3-oxoadipate-enol-lactone + H2O <-> 3-Oxoadipate + H+  (cytosol)
   Genes: jaj:EKL02_01625

4. 2-Hydroxy-4-oxobutane-1,2,4-tricarboxylate 2,3-hydro-lyase, EC 4.2.1.83
   4-Carboxy-4-hydroxy-2-oxoadipate <-> 4-Oxalomesaconate + H2O  (cytosol)
   Genes: thc:TCCBUS3UF1_12920 or sacs:SUSAZ_05460

5. 3-hydroxypimeloyl-CoA:NAD+ oxidoreductase, EC 1.1.1.259
   3-Hydroxypimelyl-CoA + NAD <-> 3-Ketopimelyl-CoA + NADH + H+  (cytosol)
   Genes: cbw:RR42_s3042

6. (S)-3-Hydroxybutanoyl-CoA:NADP+ oxidoreductase, EC 1.1.1.157
   NADPH + H+ + Acetoacetyl-CoA <-> NADP + (S)-3-Hydroxybutyryl-CoA  (cytosol)
   Genes: caz:CARG_06505

Genes: caz:CARG_02950, jaj:EKL02_01625, thc:TCCBUS3UF1_12920, sacs:SUSAZ_05460, cbw:RR42_s3042, caz:CARG_06505

Subsystem: Benzoate degradation